Pathway: Mannose type O-glycan biosynthesis - Rhodococcus sp. NJ-530
KEGG pathway rhon00515
Organism: Rhodococcus sp. NJ-530 (Prokaryotes > Bacteria > Actinomycetota > Rhodococcus)
Projected from a reference pathway through KEGG orthologs, so not all of it need apply to this organism.
Only part of this genome's gene assignments is listed here.
Class: Metabolism > Glycan biosynthesis and metabolism

Biosynthesis of mammalian O-mannosyl glycans is initiated by the transfer of mannose from mannose-P-Dol to serine or threonine residue, followed by extensions with N-acetylglucosamine (GlcNAc) and galactose (Gal) to generate core M1, M2 and M3 glycans. Core M1 and M2 glycans can then be further attached by fucose residues, sialic acid terminals and sulfatded glucuroinc acid terminals. Core M3 glycan is involved in the synthesis of alpha-dystroglycan, a heavily glycosylated protein found in muscle and brain tissues. Core M3 glycan contains a tandem repeat of ribitol 5-phosphate (Rbo5P) and -alpha3-GlcA-beta3-Xyl- repeating structures. Defects of genes encoding core glycans and modified core M3 glycans are associated with various congenital diseases, such as muscular dystrophies caused by reduced O-mannosylation of alpha-dystroglycan in skeletal muscles.

## Reactions
* Dolichyl phosphate D-mannose + [Protein]-L-serine => (Man)1 (Ser/Thr)1. Dolichyl phosphate D-mannose + [Protein]-L-serine <=> Dolichyl phosphate + G13027 (R07620, EC 2.4.1.109). Catalysed by dolichyl-phosphate-mannose-protein mannosyltransferase: EHW12_21710.
